Cofactor and Prosthetic Group Metabolism in an organism or community that the file does not name
Subsystem of JX_bin_27_pep (JianfengLiu1/Biohydrogen_GEMs_iMeta), a genome-scale metabolic model of an organism or community that the file does not name. It holds 7 reactions and 4 genes.
The model file names no subsystems; reactions are grouped by the subsystem or pathway that their identifiers have in BiGG, VMH, KEGG or MetaCyc, so a group may be only a fragment of its pathway.

reaction | equation | compartment | EC | gene rule | PMID
PNTK_1: Pantothenate kinase | ATP + (R)-Pantothenate -> D-4'-Phosphopantothenate + ADP + H+ | cytosol | - | - | -
SMIA1: Staphyloferrin A Mediated Iron Acquisition | Fe2+ + Staphyloferrin A <-> Iron bound extracellular staphyloferrin A | extracellular space | - | JX_bin_27_GM001132 | -
SMIB1: Staphyloferrin B Mediated Iron Acquisition | Fe2+ + Staphyloferrin B <-> Iron bound extracellular staphyloferrin B | extracellular space | - | JX_bin_27_GM001132 | -
THIORDXi: Hydrogen peroxide reductase (thioredoxin) | Hydrogen peroxide + Reduced thioredoxin -> 2 H2O + Oxidized thioredoxin | cytosol | 1.11.1.15, 1.11.1.16 | JX_bin_27_GM000680 | -
GCCa_1: Glycine-cleavage complex | GcvH N6-(lipoyl)lysine + Glycine + H+ -> CO2 + S-Aminomethyldihydrolipoylprotein (gcvH) | cytosol | - | JX_bin_27_GM000225 and JX_bin_27_GM000535 | -
GCCb_1: Glycine cleavage complex | S-Aminomethyldihydrolipoylprotein (gcvH) + 5,6,7,8-Tetrahydrofolate -> Dihydrolipolprotein (gcvH) + 5,10-Methylenetetrahydrofolate + Ammonium | cytosol | - | JX_bin_27_GM000535 | -
GCCc_1: Glycine-cleavage complex | Dihydrolipolprotein (gcvH) + NAD+ <-> GcvH N6-(lipoyl)lysine + H+ + NADH | cytosol | - | JX_bin_27_GM000535 | -

Genes: JX_bin_27_GM000225, JX_bin_27_GM000535, JX_bin_27_GM001132, JX_bin_27_GM000680